Pathway: Thiamine metabolism - Pseudomonas sp. UW4
KEGG pathway ppuu00730
Organism: Pseudomonas sp. UW4 (Prokaryotes > Bacteria > other Gammaproteobacteria > Pseudomonas)
The steps and any description are KEGG's general ones. This genome's genes are matched to them by orthology.
Class: Metabolism > Metabolism of cofactors and vitamins

[Thiamine biosynthesis, prokaryotes, AIR (+ DXP/glycine) => TMP/TPP (module M00895, partly present)]
1. Sulfur-carrier protein => Adenylyl-[sulfur-carrier protein]. Reaction R07459. No gene is listed for this step.
2. Adenylyl-[sulfur-carrier protein] => Thiocarboxy-[sulfur-carrier protein]. [Enzyme]-S-sulfanylcysteine + Adenylyl-[sulfur-carrier protein] + Reduced acceptor <=> AMP + Thiocarboxy-[sulfur-carrier protein] + [Enzyme]-cysteine + Acceptor (R07461, EC 2.8.1.4). Catalysed by tRNA uracil 4-sulfurtransferase: thiI (PputUW4_00286).
3. New starting compound: Glycine => Iminoglycine. Glycine + Oxygen <=> Iminoglycine + Hydrogen peroxide (R07463, EC 1.4.3.19). Catalysed by glycine oxidase: thiO (PputUW4_04657).
4. 1-Deoxy-D-xylulose 5-phosphate + Iminoglycine + Thiocarboxy-[sulfur-carrier protein] => 2-[(2R,5Z)-2-Carboxy-4-methylthiazol-5(2H)-ylidene]ethyl phosphate. 1-Deoxy-D-xylulose 5-phosphate + Iminoglycine + Thiocarboxy-[sulfur-carrier protein] <=> 2-[(2R,5Z)-2-Carboxy-4-methylthiazol-5(2H)-ylidene]ethyl phosphate + Sulfur-carrier protein + 2 H2O (R10247, EC 2.8.1.10). Catalysed by thiazole synthase: thiG (PputUW4_05127).
5. 2-[(2R,5Z)-2-Carboxy-4-methylthiazol-5(2H)-ylidene]ethyl phosphate => 2-(2-Carboxy-4-methylthiazol-5-yl)ethyl phosphate. Reaction R09977. No gene is listed for this step.
6. New starting compound: Aminoimidazole ribotide => 4-Amino-2-methyl-5-(phosphooxymethyl)pyrimidine. Aminoimidazole ribotide + S-Adenosyl-L-methionine <=> 4-Amino-2-methyl-5-(phosphooxymethyl)pyrimidine + 5'-Deoxyadenosine + L-Methionine + Formate + CO (R03472, EC 4.1.99.17). Catalysed by phosphomethylpyrimidine synthase: thiC (PputUW4_00421).
7. 4-Amino-2-methyl-5-(phosphooxymethyl)pyrimidine => 4-Amino-5-hydroxymethyl-2-methylpyrimidine diphosphate. ATP + 4-Amino-2-methyl-5-(phosphooxymethyl)pyrimidine <=> ADP + 4-Amino-5-hydroxymethyl-2-methylpyrimidine diphosphate (R04509, EC 2.7.4.7). Catalysed by hydroxymethylpyrimidine/phosphomethylpyrimidine kinase: PputUW4_04758.
8. 4-Amino-5-hydroxymethyl-2-methylpyrimidine diphosphate + 2-(2-Carboxy-4-methylthiazol-5-yl)ethyl phosphate => Thiamin monophosphate. 4-Amino-5-hydroxymethyl-2-methylpyrimidine diphosphate + 2-(2-Carboxy-4-methylthiazol-5-yl)ethyl phosphate <=> Thiamin monophosphate + Diphosphate + CO2 (R10712, EC 2.5.1.3). Catalysed by thiamine-phosphate pyrophosphorylase: PputUW4_04759.
9. Thiamin monophosphate => Thiamin diphosphate. ATP + Thiamin monophosphate <=> ADP + Thiamin diphosphate (R00617, EC 2.7.4.16). Catalysed by thiamine-monophosphate kinase: thiL (PputUW4_04825).

[Thiamine salvage pathway, HMP/HET => TMP (module M00899, partly present)]
1. 5-(2-Hydroxyethyl)-4-methylthiazole => 4-Methyl-5-(2-phosphooxyethyl)thiazole. Reaction R04448. No gene is listed for this step.
2. New starting compound: 4-Amino-5-hydroxymethyl-2-methylpyrimidine => 4-Amino-2-methyl-5-(phosphooxymethyl)pyrimidine. ATP + 4-Amino-5-hydroxymethyl-2-methylpyrimidine <=> ADP + 4-Amino-2-methyl-5-(phosphooxymethyl)pyrimidine (R03471, EC 2.7.1.49). Catalysed by hydroxymethylpyrimidine/phosphomethylpyrimidine kinase: PputUW4_04758.
3. 4-Amino-2-methyl-5-(phosphooxymethyl)pyrimidine => 4-Amino-5-hydroxymethyl-2-methylpyrimidine diphosphate. Reaction R04509 (PputUW4_04758), as in step 7 of module M00895.
4. 4-Amino-5-hydroxymethyl-2-methylpyrimidine diphosphate + 4-Methyl-5-(2-phosphooxyethyl)thiazole => Thiamin monophosphate. 4-Amino-5-hydroxymethyl-2-methylpyrimidine diphosphate + 4-Methyl-5-(2-phosphooxyethyl)thiazole <=> Diphosphate + Thiamin monophosphate (R03223, EC 2.5.1.3). Catalysed by thiamine-phosphate pyrophosphorylase: PputUW4_04759.

[Further reactions]
Thiamin monophosphate => Thiamine. Thiamin monophosphate + H2O <=> Thiamine + Orthophosphate (R02135, EC 3.1.3.100). Catalysed by ribosome biogenesis GTPase / thiamine phosphate phosphatase: rsgA (PputUW4_00443).
Thiamin diphosphate => Thiamin monophosphate. Thiamin diphosphate + H2O <=> Thiamin monophosphate + Orthophosphate (R00615, EC 3.6.1.-). Catalysed by ribosome biogenesis GTPase / thiamine phosphate phosphatase: rsgA.
Thiamin diphosphate => Thiamin triphosphate. Thiamin diphosphate + ADP <=> Thiamin triphosphate + AMP (R11319, EC 2.7.4.3). Catalysed by adenylate kinase: adk (PputUW4_01058).
D-Glyceraldehyde 3-phosphate + Pyruvate => 1-Deoxy-D-xylulose 5-phosphate. Pyruvate + D-Glyceraldehyde 3-phosphate <=> 1-Deoxy-D-xylulose 5-phosphate + CO2 (R05636, EC 2.2.1.7). Catalysed by 1-deoxy-D-xylulose-5-phosphate synthase: dxs (PputUW4_04818).
[Enzyme]-cysteine + L-Cysteine => [Enzyme]-S-sulfanylcysteine. [Enzyme]-cysteine + L-Cysteine <=> [Enzyme]-S-sulfanylcysteine + L-Alanine (R07460, EC 2.8.1.7). Catalysed by cysteine desulfurase: iscS1 (PputUW4_00928), iscS2 (PputUW4_01513).
